Tryptophan metabolism in [Clostridium] fimetarium
Subsystem of 99656.0 (lanl/friendlyNets), a genome-scale metabolic model of [Clostridium] fimetarium. It holds 3 reactions and 2 genes.
The model file names no subsystems; reactions are grouped by the subsystem or pathway that their identifiers have in BiGG, VMH, KEGG or MetaCyc, so a group may be only a fragment of its pathway.

1. L-tryptophan indole-lyase (deaminating; pyruvate-forming), EC 4.1.99.1
   L-Tryptophan + H2O -> indol + NH3 + Pyruvate  (cytosol)
   Genes: MCM1404854.1

2. Indole-3-acetamide amidohydrolase, EC 3.5.1.4
   Indole-3-acetamide + H2O -> Indoleacetate + NH3  (cytosol)
   Genes: MCM1405802.1

3. rxn02989
   2-Amino-3-carboxymuconate semialdehyde -> H2O + Quinolinate  (cytosol)

Genes: MCM1404854.1, MCM1405802.1